# Metabolic pathways - Panthera tigris altaica (Amur tiger) (part 1 of 14)
KEGG pathway ptg01100
Organism: Panthera tigris altaica (Amur tiger) (Eukaryotes > Animals > Mammals > Carnivora)
Genes are placed on KEGG's reference pathway by orthology. The organism may not use every step.
Class: Pathway map

[Fatty acid biosynthesis, elongation (module M00083, complete in this genome)]
1. Acetyl-[acyl-carrier protein] + Malonyl-[acyl-carrier protein] <=> Acetoacetyl-[acp]. Acetyl-[acyl-carrier protein] + Malonyl-[acyl-carrier protein] <=> Acetoacetyl-[acp] + CO2 + Acyl-carrier protein (R04355, EC 2.3.1.179, 2.3.1.85). Catalysed by fatty acid synthase, animal type: FASN (102956933); 3-oxoacyl-[acyl-carrier-protein] synthase II: OXSM (102950745).
2. Acetoacetyl-[acp] <=> (3R)-3-Hydroxybutanoyl-[acyl-carrier protein]. (3R)-3-Hydroxybutanoyl-[acyl-carrier protein] + NADP+ <=> Acetoacetyl-[acp] + NADPH + H+ (R04533, EC 2.3.1.85, 1.1.1.-). Catalysed by fatty acid synthase, animal type: FASN; carbonyl reductase 4 / 3-oxoacyl-[acyl-carrier protein] reductase beta subunit: CBR4 (102953494).
3. (3R)-3-Hydroxybutanoyl-[acyl-carrier protein] <=> But-2-enoyl-[acyl-carrier protein]. (3R)-3-Hydroxybutanoyl-[acyl-carrier protein] <=> But-2-enoyl-[acyl-carrier protein] + H2O (R04428, EC 2.3.1.85, 4.2.1.-). Catalysed by fatty acid synthase, animal type: FASN; 3-hydroxyacyl-thioester dehydratase, animal type: 102950284.
4. But-2-enoyl-[acyl-carrier protein] <=> Butyryl-[acp]. Butyryl-[acp] + NADP+ <=> But-2-enoyl-[acyl-carrier protein] + NADPH + H+ (R04430, EC 2.3.1.85, 1.3.1.-). Catalysed by fatty acid synthase, animal type: FASN; mitochondrial enoyl-[acyl-carrier protein] reductase / trans-2-enoyl-CoA reductase: MECR (102969551).
5. Butyryl-[acp] + Malonyl-[acyl-carrier protein] <=> 3-Oxohexanoyl-[acp]. Butyryl-[acp] + Malonyl-[acyl-carrier protein] <=> 3-Oxohexanoyl-[acp] + CO2 + Acyl-carrier protein (R04952, EC 2.3.1.179, 2.3.1.85). Catalysed by fatty acid synthase, animal type: FASN; 3-oxoacyl-[acyl-carrier-protein] synthase II: OXSM.
6. 3-Oxohexanoyl-[acp] <=> (3R)-3-Hydroxyhexanoyl-[acyl-carrier protein]. (3R)-3-Hydroxyhexanoyl-[acyl-carrier protein] + NADP+ <=> 3-Oxohexanoyl-[acp] + NADPH + H+ (R04953, EC 2.3.1.85, 1.1.1.-). Catalysed by fatty acid synthase, animal type: FASN; carbonyl reductase 4 / 3-oxoacyl-[acyl-carrier protein] reductase beta subunit: CBR4.
7. (3R)-3-Hydroxyhexanoyl-[acyl-carrier protein] <=> trans-Hex-2-enoyl-[acp]. (3R)-3-Hydroxyhexanoyl-[acyl-carrier protein] <=> trans-Hex-2-enoyl-[acp] + H2O (R04954, EC 2.3.1.85, 4.2.1.-). Catalysed by fatty acid synthase, animal type: FASN; 3-hydroxyacyl-thioester dehydratase, animal type: 102950284.
8. trans-Hex-2-enoyl-[acp] <=> Hexanoyl-[acp]. Hexanoyl-[acp] + NADP+ <=> trans-Hex-2-enoyl-[acp] + NADPH + H+ (R04956, EC 2.3.1.85, 1.3.1.-). Catalysed by fatty acid synthase, animal type: FASN; mitochondrial enoyl-[acyl-carrier protein] reductase / trans-2-enoyl-CoA reductase: MECR.
9. Hexanoyl-[acp] + Malonyl-[acyl-carrier protein] <=> 3-Oxooctanoyl-[acp]. Hexanoyl-[acp] + Malonyl-[acyl-carrier protein] <=> 3-Oxooctanoyl-[acp] + CO2 + Acyl-carrier protein (R04957, EC 2.3.1.179, 2.3.1.85). Catalysed by fatty acid synthase, animal type: FASN; 3-oxoacyl-[acyl-carrier-protein] synthase II: OXSM.
10. 3-Oxooctanoyl-[acp] <=> (3R)-3-Hydroxyoctanoyl-[acyl-carrier protein]. (3R)-3-Hydroxyoctanoyl-[acyl-carrier protein] + NADP+ <=> 3-Oxooctanoyl-[acp] + NADPH + H+ (R04536, EC 2.3.1.85, 1.1.1.-). Catalysed by fatty acid synthase, animal type: FASN; carbonyl reductase 4 / 3-oxoacyl-[acyl-carrier protein] reductase beta subunit: CBR4.
11. (3R)-3-Hydroxyoctanoyl-[acyl-carrier protein] <=> trans-Oct-2-enoyl-[acp]. (3R)-3-Hydroxyoctanoyl-[acyl-carrier protein] <=> trans-Oct-2-enoyl-[acp] + H2O (R04537, EC 2.3.1.85, 4.2.1.-). Catalysed by fatty acid synthase, animal type: FASN; 3-hydroxyacyl-thioester dehydratase, animal type: 102950284.
12. trans-Oct-2-enoyl-[acp] <=> Octanoyl-[acp]. Octanoyl-[acp] + NADP+ <=> trans-Oct-2-enoyl-[acp] + NADPH + H+ (R04959, EC 2.3.1.85, 1.3.1.-). Catalysed by fatty acid synthase, animal type: FASN; mitochondrial enoyl-[acyl-carrier protein] reductase / trans-2-enoyl-CoA reductase: MECR.
13. Octanoyl-[acp] + Malonyl-[acyl-carrier protein] <=> 3-Oxodecanoyl-[acp]. Octanoyl-[acp] + Malonyl-[acyl-carrier protein] <=> 3-Oxodecanoyl-[acp] + CO2 + Acyl-carrier protein (R04960, EC 2.3.1.179, 2.3.1.85). Catalysed by fatty acid synthase, animal type: FASN; 3-oxoacyl-[acyl-carrier-protein] synthase II: OXSM.
14. 3-Oxodecanoyl-[acp] <=> (3R)-3-Hydroxydecanoyl-[acyl-carrier protein]. (3R)-3-Hydroxydecanoyl-[acyl-carrier protein] + NADP+ <=> 3-Oxodecanoyl-[acp] + NADPH (R04534, EC 2.3.1.85, 1.1.1.-). Catalysed by fatty acid synthase, animal type: FASN; carbonyl reductase 4 / 3-oxoacyl-[acyl-carrier protein] reductase beta subunit: CBR4.
15. (3R)-3-Hydroxydecanoyl-[acyl-carrier protein] <=> trans-Dec-2-enoyl-[acp]. (3R)-3-Hydroxydecanoyl-[acyl-carrier protein] <=> trans-Dec-2-enoyl-[acp] + H2O (R04535, EC 2.3.1.85, 4.2.1.-). Catalysed by fatty acid synthase, animal type: FASN; 3-hydroxyacyl-thioester dehydratase, animal type: 102950284.
16. trans-Dec-2-enoyl-[acp] <=> Decanoyl-[acp]. Decanoyl-[acp] + NADP+ <=> trans-Dec-2-enoyl-[acp] + NADPH + H+ (R04962, EC 2.3.1.85, 1.3.1.-). Catalysed by fatty acid synthase, animal type: FASN; mitochondrial enoyl-[acyl-carrier protein] reductase / trans-2-enoyl-CoA reductase: MECR.
17. Decanoyl-[acp] + Malonyl-[acyl-carrier protein] <=> 3-Oxododecanoyl-[acp]. Decanoyl-[acp] + Malonyl-[acyl-carrier protein] <=> 3-Oxododecanoyl-[acp] + CO2 + Acyl-carrier protein (R04963, EC 2.3.1.179, 2.3.1.85). Catalysed by fatty acid synthase, animal type: FASN; 3-oxoacyl-[acyl-carrier-protein] synthase II: OXSM.
18. 3-Oxododecanoyl-[acp] <=> (3R)-3-Hydroxydodecanoyl-[acyl-carrier protein]. (3R)-3-Hydroxydodecanoyl-[acyl-carrier protein] + NADP+ <=> 3-Oxododecanoyl-[acp] + NADPH + H+ (R04964, EC 2.3.1.85, 1.1.1.-). Catalysed by fatty acid synthase, animal type: FASN; carbonyl reductase 4 / 3-oxoacyl-[acyl-carrier protein] reductase beta subunit: CBR4.
19. (3R)-3-Hydroxydodecanoyl-[acyl-carrier protein] <=> trans-Dodec-2-enoyl-[acp]. (3R)-3-Hydroxydodecanoyl-[acyl-carrier protein] <=> trans-Dodec-2-enoyl-[acp] + H2O (R04965, EC 2.3.1.85, 4.2.1.-). Catalysed by fatty acid synthase, animal type: FASN; 3-hydroxyacyl-thioester dehydratase, animal type: 102950284.
20. trans-Dodec-2-enoyl-[acp] <=> Dodecanoyl-[acyl-carrier protein]. Dodecanoyl-[acyl-carrier protein] + NADP+ <=> trans-Dodec-2-enoyl-[acp] + NADPH + H+ (R04725, EC 2.3.1.85, 1.3.1.-). Catalysed by fatty acid synthase, animal type: FASN; mitochondrial enoyl-[acyl-carrier protein] reductase / trans-2-enoyl-CoA reductase: MECR.
21. Dodecanoyl-[acyl-carrier protein] + Malonyl-[acyl-carrier protein] <=> 3-Oxotetradecanoyl-[acp]. Dodecanoyl-[acyl-carrier protein] + Malonyl-[acyl-carrier protein] <=> 3-Oxotetradecanoyl-[acp] + CO2 + Acyl-carrier protein (R04726, EC 2.3.1.179, 2.3.1.85). Catalysed by fatty acid synthase, animal type: FASN; 3-oxoacyl-[acyl-carrier-protein] synthase II: OXSM.
22. 3-Oxotetradecanoyl-[acp] <=> (3R)-3-Hydroxytetradecanoyl-[acyl-carrier protein]. (3R)-3-Hydroxytetradecanoyl-[acyl-carrier protein] + NADP+ <=> 3-Oxotetradecanoyl-[acp] + NADPH + H+ (R04566, EC 2.3.1.85, 1.1.1.-). Catalysed by fatty acid synthase, animal type: FASN; carbonyl reductase 4 / 3-oxoacyl-[acyl-carrier protein] reductase beta subunit: CBR4.
23. (3R)-3-Hydroxytetradecanoyl-[acyl-carrier protein] <=> trans-Tetradec-2-enoyl-[acp]. (3R)-3-Hydroxytetradecanoyl-[acyl-carrier protein] <=> trans-Tetradec-2-enoyl-[acp] + H2O (R04568, EC 2.3.1.85, 4.2.1.-). Catalysed by fatty acid synthase, animal type: FASN; 3-hydroxyacyl-thioester dehydratase, animal type: 102950284.
24. trans-Tetradec-2-enoyl-[acp] <=> Tetradecanoyl-[acp]. Tetradecanoyl-[acp] + NADP+ <=> trans-Tetradec-2-enoyl-[acp] + NADPH + H+ (R04967, EC 2.3.1.85, 1.3.1.-). Catalysed by fatty acid synthase, animal type: FASN; mitochondrial enoyl-[acyl-carrier protein] reductase / trans-2-enoyl-CoA reductase: MECR.
25. Tetradecanoyl-[acp] + Malonyl-[acyl-carrier protein] <=> 3-Oxohexadecanoyl-[acp]. Tetradecanoyl-[acp] + Malonyl-[acyl-carrier protein] <=> 3-Oxohexadecanoyl-[acp] + CO2 + Acyl-carrier protein (R04968, EC 2.3.1.179, 2.3.1.85). Catalysed by fatty acid synthase, animal type: FASN; 3-oxoacyl-[acyl-carrier-protein] synthase II: OXSM.
26. 3-Oxohexadecanoyl-[acp] <=> (3R)-3-Hydroxypalmitoyl-[acyl-carrier protein]. (3R)-3-Hydroxypalmitoyl-[acyl-carrier protein] + NADP+ <=> 3-Oxohexadecanoyl-[acp] + NADPH + H+ (R04543, EC 2.3.1.85, 1.1.1.-). Catalysed by fatty acid synthase, animal type: FASN; carbonyl reductase 4 / 3-oxoacyl-[acyl-carrier protein] reductase beta subunit: CBR4.
27. (3R)-3-Hydroxypalmitoyl-[acyl-carrier protein] <=> trans-Hexadec-2-enoyl-[acp]. (3R)-3-Hydroxypalmitoyl-[acyl-carrier protein] <=> trans-Hexadec-2-enoyl-[acp] + H2O (R04544, EC 2.3.1.85, 4.2.1.-). Catalysed by fatty acid synthase, animal type: FASN; 3-hydroxyacyl-thioester dehydratase, animal type: 102950284.
28. trans-Hexadec-2-enoyl-[acp] <=> Hexadecanoyl-[acp]. Hexadecanoyl-[acp] + NADP+ <=> trans-Hexadec-2-enoyl-[acp] + NADPH + H+ (R04970, EC 2.3.1.85, 1.3.1.-). Catalysed by fatty acid synthase, animal type: FASN; mitochondrial enoyl-[acyl-carrier protein] reductase / trans-2-enoyl-CoA reductase: MECR.

[beta-Oxidation (module M00087, complete in this genome)]
1. Palmitoyl-CoA <=> trans-Hexadec-2-enoyl-CoA. Palmitoyl-CoA + FAD <=> trans-Hexadec-2-enoyl-CoA + FADH2 (R01279, EC 1.3.3.6, 1.3.8.7, 1.3.8.8, 1.3.8.9). Catalysed by acyl-CoA oxidase: ACOX3 (102949456), ACOX1 (102964654); acyl-CoA dehydrogenase: ACADM (102961751); long-chain-acyl-CoA dehydrogenase: ACADL (102967046); very long chain acyl-CoA dehydrogenase: ACADVL (102968012).
2. trans-Hexadec-2-enoyl-CoA <=> (S)-3-Hydroxyhexadecanoyl-CoA. (S)-3-Hydroxyhexadecanoyl-CoA <=> trans-Hexadec-2-enoyl-CoA + H2O (R04738, EC 4.2.1.17). Catalysed by enoyl-CoA hydratase: ECHS1 (102968257); enoyl-CoA hydratase / 3-hydroxyacyl-CoA dehydrogenase / 3,2-trans-enoyl-CoA isomerase: EHHADH (102965690); enoyl-CoA hydratase / long-chain 3-hydroxyacyl-CoA dehydrogenase: HADHA (102966470).
3. (S)-3-Hydroxyhexadecanoyl-CoA <=> 3-Oxopalmitoyl-CoA. (S)-3-Hydroxyhexadecanoyl-CoA + NAD+ <=> 3-Oxopalmitoyl-CoA + NADH + H+ (R04737, EC 1.1.1.211, 1.1.1.35). Catalysed by 3-hydroxyacyl-CoA dehydrogenase: HADH (102972274); enoyl-CoA hydratase / 3-hydroxyacyl-CoA dehydrogenase / 3,2-trans-enoyl-CoA isomerase: EHHADH; enoyl-CoA hydratase / long-chain 3-hydroxyacyl-CoA dehydrogenase: HADHA.
4. 3-Oxopalmitoyl-CoA <=> Tetradecanoyl-CoA + Acetyl-CoA. Tetradecanoyl-CoA + Acetyl-CoA <=> CoA + 3-Oxopalmitoyl-CoA (R03991, EC 2.3.1.16). Catalysed by acetyl-CoA acyltransferase 2: ACAA2 (102967396); acetyl-CoA acyltransferase: HADHB (102966174); acetyl-CoA acyltransferase 1: ACAA1 (102967023).
5. Tetradecanoyl-CoA <=> trans-Tetradec-2-enoyl-CoA. Tetradecanoyl-CoA + FAD <=> trans-Tetradec-2-enoyl-CoA + FADH2 (R03990, EC 1.3.3.6, 1.3.8.7, 1.3.8.8, 1.3.8.9). Catalysed by acyl-CoA oxidase: ACOX3, ACOX1; acyl-CoA dehydrogenase: ACADM; long-chain-acyl-CoA dehydrogenase: ACADL; very long chain acyl-CoA dehydrogenase: ACADVL.
6. trans-Tetradec-2-enoyl-CoA <=> (S)-3-Hydroxytetradecanoyl-CoA. (S)-3-Hydroxytetradecanoyl-CoA <=> trans-Tetradec-2-enoyl-CoA + H2O (R04740, EC 4.2.1.17). Catalysed by enoyl-CoA hydratase: ECHS1; enoyl-CoA hydratase / 3-hydroxyacyl-CoA dehydrogenase / 3,2-trans-enoyl-CoA isomerase: EHHADH; enoyl-CoA hydratase / long-chain 3-hydroxyacyl-CoA dehydrogenase: HADHA.
7. (S)-3-Hydroxytetradecanoyl-CoA <=> 3-Oxotetradecanoyl-CoA. (S)-3-Hydroxytetradecanoyl-CoA + NAD+ <=> 3-Oxotetradecanoyl-CoA + NADH (R04739, EC 1.1.1.211, 1.1.1.35). Catalysed by 3-hydroxyacyl-CoA dehydrogenase: HADH; enoyl-CoA hydratase / 3-hydroxyacyl-CoA dehydrogenase / 3,2-trans-enoyl-CoA isomerase: EHHADH; enoyl-CoA hydratase / long-chain 3-hydroxyacyl-CoA dehydrogenase: HADHA.
8. 3-Oxotetradecanoyl-CoA <=> Lauroyl-CoA + Acetyl-CoA. Lauroyl-CoA + Acetyl-CoA <=> CoA + 3-Oxotetradecanoyl-CoA (R03858, EC 2.3.1.16). Catalysed by acetyl-CoA acyltransferase 2: ACAA2; acetyl-CoA acyltransferase: HADHB; acetyl-CoA acyltransferase 1: ACAA1.
9. Lauroyl-CoA <=> 2-trans-Dodecenoyl-CoA. Lauroyl-CoA + FAD <=> 2-trans-Dodecenoyl-CoA + FADH2 (R03857, EC 1.3.3.6, 1.3.8.7, 1.3.8.8). Catalysed by acyl-CoA oxidase: ACOX3, ACOX1; acyl-CoA dehydrogenase: ACADM; long-chain-acyl-CoA dehydrogenase: ACADL.
10. 2-trans-Dodecenoyl-CoA <=> (S)-3-Hydroxydodecanoyl-CoA. (S)-3-Hydroxydodecanoyl-CoA <=> 2-trans-Dodecenoyl-CoA + H2O (R04170, EC 4.2.1.17). Catalysed by enoyl-CoA hydratase: ECHS1; enoyl-CoA hydratase / 3-hydroxyacyl-CoA dehydrogenase / 3,2-trans-enoyl-CoA isomerase: EHHADH; enoyl-CoA hydratase / long-chain 3-hydroxyacyl-CoA dehydrogenase: HADHA.
11. (S)-3-Hydroxydodecanoyl-CoA <=> 3-Oxododecanoyl-CoA. (S)-3-Hydroxydodecanoyl-CoA + NAD+ <=> 3-Oxododecanoyl-CoA + NADH + H+ (R04741, EC 1.1.1.211, 1.1.1.35). Catalysed by 3-hydroxyacyl-CoA dehydrogenase: HADH; enoyl-CoA hydratase / 3-hydroxyacyl-CoA dehydrogenase / 3,2-trans-enoyl-CoA isomerase: EHHADH; enoyl-CoA hydratase / long-chain 3-hydroxyacyl-CoA dehydrogenase: HADHA.
12. 3-Oxododecanoyl-CoA <=> Decanoyl-CoA + Acetyl-CoA. Decanoyl-CoA + Acetyl-CoA <=> CoA + 3-Oxododecanoyl-CoA (R04742, EC 2.3.1.16). Catalysed by acetyl-CoA acyltransferase 2: ACAA2; acetyl-CoA acyltransferase: HADHB; acetyl-CoA acyltransferase 1: ACAA1.
13. Decanoyl-CoA <=> trans-Dec-2-enoyl-CoA. Decanoyl-CoA + FAD <=> trans-Dec-2-enoyl-CoA + FADH2 (R04754, EC 1.3.3.6, 1.3.8.7, 1.3.8.8). Catalysed by acyl-CoA oxidase: ACOX3, ACOX1; acyl-CoA dehydrogenase: ACADM; long-chain-acyl-CoA dehydrogenase: ACADL.
14. trans-Dec-2-enoyl-CoA <=> (S)-Hydroxydecanoyl-CoA. (S)-Hydroxydecanoyl-CoA <=> trans-Dec-2-enoyl-CoA + H2O (R04744, EC 4.2.1.17). Catalysed by enoyl-CoA hydratase: ECHS1; enoyl-CoA hydratase / 3-hydroxyacyl-CoA dehydrogenase / 3,2-trans-enoyl-CoA isomerase: EHHADH; enoyl-CoA hydratase / long-chain 3-hydroxyacyl-CoA dehydrogenase: HADHA.
15. (S)-Hydroxydecanoyl-CoA <=> 3-Oxodecanoyl-CoA. (S)-Hydroxydecanoyl-CoA + NAD+ <=> 3-Oxodecanoyl-CoA + NADH + H+ (R04743, EC 1.1.1.211, 1.1.1.35). Catalysed by 3-hydroxyacyl-CoA dehydrogenase: HADH; enoyl-CoA hydratase / 3-hydroxyacyl-CoA dehydrogenase / 3,2-trans-enoyl-CoA isomerase: EHHADH; enoyl-CoA hydratase / long-chain 3-hydroxyacyl-CoA dehydrogenase: HADHA.
16. 3-Oxodecanoyl-CoA <=> Octanoyl-CoA + Acetyl-CoA. Octanoyl-CoA + Acetyl-CoA <=> CoA + 3-Oxodecanoyl-CoA (R03778, EC 2.3.1.16). Catalysed by acetyl-CoA acyltransferase 2: ACAA2; acetyl-CoA acyltransferase: HADHB; acetyl-CoA acyltransferase 1: ACAA1.
17. Octanoyl-CoA <=> trans-Oct-2-enoyl-CoA. Octanoyl-CoA + FAD <=> trans-Oct-2-enoyl-CoA + FADH2 (R03777, EC 1.3.3.6, 1.3.8.7, 1.3.8.8). Catalysed by acyl-CoA oxidase: ACOX3, ACOX1; acyl-CoA dehydrogenase: ACADM; long-chain-acyl-CoA dehydrogenase: ACADL.
18. trans-Oct-2-enoyl-CoA <=> (S)-3-Hydroxyoctanoyl-CoA. (S)-3-Hydroxyoctanoyl-CoA <=> trans-Oct-2-enoyl-CoA + H2O (R04746, EC 4.2.1.17). Catalysed by enoyl-CoA hydratase: ECHS1; enoyl-CoA hydratase / 3-hydroxyacyl-CoA dehydrogenase / 3,2-trans-enoyl-CoA isomerase: EHHADH; enoyl-CoA hydratase / long-chain 3-hydroxyacyl-CoA dehydrogenase: HADHA.
19. (S)-3-Hydroxyoctanoyl-CoA <=> 3-Oxooctanoyl-CoA. (S)-3-Hydroxyoctanoyl-CoA + NAD+ <=> 3-Oxooctanoyl-CoA + NADH + H+ (R04745, EC 1.1.1.211, 1.1.1.35). Catalysed by 3-hydroxyacyl-CoA dehydrogenase: HADH; enoyl-CoA hydratase / 3-hydroxyacyl-CoA dehydrogenase / 3,2-trans-enoyl-CoA isomerase: EHHADH; enoyl-CoA hydratase / long-chain 3-hydroxyacyl-CoA dehydrogenase: HADHA.
20. 3-Oxooctanoyl-CoA <=> Hexanoyl-CoA + Acetyl-CoA. Hexanoyl-CoA + Acetyl-CoA <=> CoA + 3-Oxooctanoyl-CoA (R04747, EC 2.3.1.16). Catalysed by acetyl-CoA acyltransferase 2: ACAA2; acetyl-CoA acyltransferase: HADHB; acetyl-CoA acyltransferase 1: ACAA1.
21. Hexanoyl-CoA <=> trans-Hex-2-enoyl-CoA. Hexanoyl-CoA + FAD <=> trans-Hex-2-enoyl-CoA + FADH2 (R04751, EC 1.3.3.6, 1.3.8.1, 1.3.8.5, 1.3.8.7, 1.3.8.8). Catalysed by acyl-CoA oxidase: ACOX3, ACOX1; butyryl-CoA dehydrogenase: ACADS (102956610); acyl-CoA dehydrogenase: ACADM; long-chain-acyl-CoA dehydrogenase: ACADL; short-chain 2-methylacyl-CoA dehydrogenase: ACADSB (102951023).
22. trans-Hex-2-enoyl-CoA <=> (S)-Hydroxyhexanoyl-CoA. (S)-Hydroxyhexanoyl-CoA <=> trans-Hex-2-enoyl-CoA + H2O (R04749, EC 4.2.1.17). Catalysed by enoyl-CoA hydratase: ECHS1; enoyl-CoA hydratase / 3-hydroxyacyl-CoA dehydrogenase / 3,2-trans-enoyl-CoA isomerase: EHHADH; enoyl-CoA hydratase / long-chain 3-hydroxyacyl-CoA dehydrogenase: HADHA.
23. (S)-Hydroxyhexanoyl-CoA <=> 3-Oxohexanoyl-CoA. (S)-Hydroxyhexanoyl-CoA + NAD+ <=> 3-Oxohexanoyl-CoA + NADH + H+ (R04748, EC 1.1.1.211, 1.1.1.35). Catalysed by 3-hydroxyacyl-CoA dehydrogenase: HADH; enoyl-CoA hydratase / 3-hydroxyacyl-CoA dehydrogenase / 3,2-trans-enoyl-CoA isomerase: EHHADH; enoyl-CoA hydratase / long-chain 3-hydroxyacyl-CoA dehydrogenase: HADHA.
24. 3-Oxohexanoyl-CoA <=> Butanoyl-CoA + Acetyl-CoA. Acetyl-CoA + Butanoyl-CoA <=> CoA + 3-Oxohexanoyl-CoA (R01177, EC 2.3.1.16, 2.3.1.9). Catalysed by acetyl-CoA C-acetyltransferase: ACAT2 (102950655), ACAT1 (102959922); acetyl-CoA acyltransferase 2: ACAA2; acetyl-CoA acyltransferase: HADHB; acetyl-CoA acyltransferase 1: ACAA1.
25. Butanoyl-CoA <=> Crotonoyl-CoA. Butanoyl-CoA + FAD <=> FADH2 + Crotonoyl-CoA (R01175, EC 1.3.3.6, 1.3.8.1, 1.3.8.7). Catalysed by acyl-CoA oxidase: ACOX3, ACOX1; butyryl-CoA dehydrogenase: ACADS; acyl-CoA dehydrogenase: ACADM; short-chain 2-methylacyl-CoA dehydrogenase: ACADSB.
26. Crotonoyl-CoA <=> (S)-3-Hydroxybutanoyl-CoA. (S)-3-Hydroxybutanoyl-CoA <=> Crotonoyl-CoA + H2O (R03026, EC 4.2.1.17). Catalysed by enoyl-CoA hydratase: ECHS1; enoyl-CoA hydratase / 3-hydroxyacyl-CoA dehydrogenase / 3,2-trans-enoyl-CoA isomerase: EHHADH; enoyl-CoA hydratase / long-chain 3-hydroxyacyl-CoA dehydrogenase: HADHA.
27. (S)-3-Hydroxybutanoyl-CoA <=> Acetoacetyl-CoA. (S)-3-Hydroxybutanoyl-CoA + NAD+ <=> Acetoacetyl-CoA + NADH + H+ (R01975, EC 1.1.1.35). Catalysed by 3-hydroxyacyl-CoA dehydrogenase: HADH; enoyl-CoA hydratase / 3-hydroxyacyl-CoA dehydrogenase / 3,2-trans-enoyl-CoA isomerase: EHHADH.
28. Acetoacetyl-CoA <=> Acetyl-CoA. 2 Acetyl-CoA <=> CoA + Acetoacetyl-CoA (R00238, EC 2.3.1.16, 2.3.1.9). Catalysed by acetyl-CoA C-acetyltransferase: ACAT2, ACAT1; acetyl-CoA acyltransferase 2: ACAA2; acetyl-CoA acyltransferase: HADHB; acetyl-CoA acyltransferase 1: ACAA1.

[Fatty acid elongation in mitochondria (module M00085, complete in this genome)]
1. Acyl-CoA + Acetyl-CoA => 3-Oxoacyl-CoA. Acyl-CoA + Acetyl-CoA <=> CoA + 3-Oxoacyl-CoA (R00391, EC 2.3.1.16). Catalysed by acetyl-CoA acyltransferase 2: ACAA2; acetyl-CoA acyltransferase: HADHB.
2. 3-Oxoacyl-CoA => (3S)-3-Hydroxyacyl-CoA. (3S)-3-Hydroxyacyl-CoA + NAD+ <=> 3-Oxoacyl-CoA + NADH + H+ (R01778, EC 1.1.1.211, 1.1.1.35). Catalysed by 3-hydroxyacyl-CoA dehydrogenase: HADH; enoyl-CoA hydratase / long-chain 3-hydroxyacyl-CoA dehydrogenase: HADHA.
3. (3S)-3-Hydroxyacyl-CoA => trans-2,3-Dehydroacyl-CoA. (3S)-3-Hydroxyacyl-CoA <=> trans-2,3-Dehydroacyl-CoA + H2O (R02685, EC 4.2.1.17). Catalysed by enoyl-CoA hydratase: ECHS1; enoyl-CoA hydratase / long-chain 3-hydroxyacyl-CoA dehydrogenase: HADHA.
4. trans-2,3-Dehydroacyl-CoA => Acyl-CoA. Acyl-CoA + NADP+ <=> trans-2,3-Dehydroacyl-CoA + NADPH + H+ (R07162, EC 1.3.1.38). Catalysed by mitochondrial enoyl-[acyl-carrier protein] reductase / trans-2-enoyl-CoA reductase: MECR.
5. From the substrate of step 1: Butanoyl-CoA + Acetyl-CoA <=> 3-Oxohexanoyl-CoA. Reaction R01177 (ACAT2, ACAT1, ACAA2, HADHB, ACAA1), as in step 24 of module M00087.
6. 3-Oxohexanoyl-CoA <=> (S)-Hydroxyhexanoyl-CoA. Reaction R04748 (HADH, EHHADH, HADHA), as in step 23 of module M00087.
7. (S)-Hydroxyhexanoyl-CoA <=> trans-Hex-2-enoyl-CoA. Reaction R04749 (ECHS1, EHHADH, HADHA), as in step 22 of module M00087.
8. trans-Hex-2-enoyl-CoA <=> Hexanoyl-CoA. trans-Hex-2-enoyl-CoA + NADPH + H+ <=> Hexanoyl-CoA + NADP+ (R06985, EC 1.3.1.38). Catalysed by mitochondrial enoyl-[acyl-carrier protein] reductase / trans-2-enoyl-CoA reductase: MECR.
9. Hexanoyl-CoA + Acetyl-CoA <=> 3-Oxooctanoyl-CoA. Reaction R04747 (ACAA2, HADHB, ACAA1), as in step 20 of module M00087.
10. 3-Oxooctanoyl-CoA <=> (S)-3-Hydroxyoctanoyl-CoA. Reaction R04745 (HADH, EHHADH, HADHA), as in step 19 of module M00087.
11. (S)-3-Hydroxyoctanoyl-CoA <=> trans-Oct-2-enoyl-CoA. Reaction R04746 (ECHS1, EHHADH, HADHA), as in step 18 of module M00087.
12. trans-Oct-2-enoyl-CoA <=> Octanoyl-CoA. Octanoyl-CoA + NADP+ <=> trans-Oct-2-enoyl-CoA + NADPH + H+ (R03776, EC 1.3.1.38). Catalysed by mitochondrial enoyl-[acyl-carrier protein] reductase / trans-2-enoyl-CoA reductase: MECR.
13. Octanoyl-CoA + Acetyl-CoA <=> 3-Oxodecanoyl-CoA. Reaction R03778 (ACAA2, HADHB, ACAA1), as in step 16 of module M00087.
14. 3-Oxodecanoyl-CoA <=> (S)-Hydroxydecanoyl-CoA. Reaction R04743 (HADH, EHHADH, HADHA), as in step 15 of module M00087.
15. (S)-Hydroxydecanoyl-CoA <=> trans-Dec-2-enoyl-CoA. Reaction R04744 (ECHS1, EHHADH, HADHA), as in step 14 of module M00087.
16. trans-Dec-2-enoyl-CoA <=> Decanoyl-CoA. Decanoyl-CoA + NADP+ <=> trans-Dec-2-enoyl-CoA + NADPH + H+ (R04753, EC 1.3.1.38). Catalysed by mitochondrial enoyl-[acyl-carrier protein] reductase / trans-2-enoyl-CoA reductase: MECR.
17. Decanoyl-CoA + Acetyl-CoA <=> 3-Oxododecanoyl-CoA. Reaction R04742 (ACAA2, HADHB, ACAA1), as in step 12 of module M00087.
18. 3-Oxododecanoyl-CoA <=> (S)-3-Hydroxydodecanoyl-CoA. Reaction R04741 (HADH, EHHADH, HADHA), as in step 11 of module M00087.
19. (S)-3-Hydroxydodecanoyl-CoA <=> 2-trans-Dodecenoyl-CoA. Reaction R04170 (ECHS1, EHHADH, HADHA), as in step 10 of module M00087.
20. 2-trans-Dodecenoyl-CoA <=> Lauroyl-CoA. Lauroyl-CoA + NADP+ <=> 2-trans-Dodecenoyl-CoA + NADPH + H+ (R03856, EC 1.3.1.38). Catalysed by mitochondrial enoyl-[acyl-carrier protein] reductase / trans-2-enoyl-CoA reductase: MECR.
21. Lauroyl-CoA + Acetyl-CoA <=> 3-Oxotetradecanoyl-CoA. Reaction R03858 (ACAA2, HADHB, ACAA1), as in step 8 of module M00087.
22. 3-Oxotetradecanoyl-CoA <=> (S)-3-Hydroxytetradecanoyl-CoA. Reaction R04739 (HADH, EHHADH, HADHA), as in step 7 of module M00087.
23. (S)-3-Hydroxytetradecanoyl-CoA <=> trans-Tetradec-2-enoyl-CoA. Reaction R04740 (ECHS1, EHHADH, HADHA), as in step 6 of module M00087.
24. trans-Tetradec-2-enoyl-CoA <=> Tetradecanoyl-CoA. Tetradecanoyl-CoA + NADP+ <=> trans-Tetradec-2-enoyl-CoA + NADPH + H+ (R03989, EC 1.3.1.38). Catalysed by mitochondrial enoyl-[acyl-carrier protein] reductase / trans-2-enoyl-CoA reductase: MECR.
25. Tetradecanoyl-CoA + Acetyl-CoA <=> 3-Oxopalmitoyl-CoA. Reaction R03991 (ACAA2, HADHB, ACAA1), as in step 4 of module M00087.
26. 3-Oxopalmitoyl-CoA <=> (S)-3-Hydroxyhexadecanoyl-CoA. Reaction R04737 (HADH, EHHADH, HADHA), as in step 3 of module M00087.
27. (S)-3-Hydroxyhexadecanoyl-CoA <=> trans-Hexadec-2-enoyl-CoA. Reaction R04738 (ECHS1, EHHADH, HADHA), as in step 2 of module M00087.
28. trans-Hexadec-2-enoyl-CoA <=> Palmitoyl-CoA. Palmitoyl-CoA + NADP+ <=> trans-Hexadec-2-enoyl-CoA + NADPH + H+ (R01278, EC 1.3.1.38). Catalysed by mitochondrial enoyl-[acyl-carrier protein] reductase / trans-2-enoyl-CoA reductase: MECR.

[Cholesterol biosynthesis, FPP => cholesterol (module M00101, complete in this genome)]
1. trans,trans-Farnesyl diphosphate <=> Presqualene diphosphate. 2 trans,trans-Farnesyl diphosphate <=> Diphosphate + Presqualene diphosphate (R00702, EC 2.5.1.21). Catalysed by farnesyl-diphosphate farnesyltransferase: FDFT1 (102968349).
2. Presqualene diphosphate <=> Squalene. Presqualene diphosphate + NADPH + H+ <=> Diphosphate + Squalene + NADP+ (R02872, EC 2.5.1.21). Catalysed by farnesyl-diphosphate farnesyltransferase: FDFT1.
3. Squalene <=> (S)-2,3-Epoxysqualene. Squalene + Oxygen + [Reduced NADPH---hemoprotein reductase] <=> (S)-2,3-Epoxysqualene + [Oxidized NADPH---hemoprotein reductase] + H2O (R02874, EC 1.14.14.17). Catalysed by squalene monooxygenase: SQLE (102948681).
4. (S)-2,3-Epoxysqualene <=> Lanosterol (R03199, EC 5.4.99.7). Catalysed by lanosterol synthase: LSS (102962591).
5. Lanosterol <=> 4,4-Dimethyl-5alpha-cholesta-8,14,24-trien-3beta-ol. Lanosterol + 3 [Reduced NADPH---hemoprotein reductase] + 3 Oxygen <=> 4,4-Dimethyl-5alpha-cholesta-8,14,24-trien-3beta-ol + Formate + 3 [Oxidized NADPH---hemoprotein reductase] + 4 H2O (R05640, EC 1.14.14.154). Catalysed by sterol 14alpha-demethylase: 102954144.
6. 4,4-Dimethyl-5alpha-cholesta-8,14,24-trien-3beta-ol <=> 14-Demethyllanosterol. 14-Demethyllanosterol + NADP+ <=> 4,4-Dimethyl-5alpha-cholesta-8,14,24-trien-3beta-ol + NADPH + H+ (R05639, EC 1.3.1.70). Catalysed by Delta14-sterol reductase: TM7SF2 (102955166); Delta14-sterol reductase (lamin-B receptor): LBR (102948976).
7. 14-Demethyllanosterol <=> 4alpha-Methylzymosterol-4-carboxylate. 14-Demethyllanosterol + 6 Ferrocytochrome b5 + 3 Oxygen + 6 H+ <=> 4alpha-Methylzymosterol-4-carboxylate + 6 Ferricytochrome b5 + 4 H2O (R07509, EC 1.14.18.9). Catalysed by methylsterol monooxygenase: MSMO1 (102957399).
8. 4alpha-Methylzymosterol-4-carboxylate <=> 3-Keto-4-methylzymosterol. 4alpha-Methylzymosterol-4-carboxylate + NADP+ <=> 3-Keto-4-methylzymosterol + NADPH + H+ + CO2 (R07494, EC 1.1.1.170). Catalysed by sterol-4alpha-carboxylate 3-dehydrogenase (decarboxylating): NSDHL (102959228).
9. 3-Keto-4-methylzymosterol <=> 4alpha-Methylzymosterol. 3-Keto-4-methylzymosterol + NADPH + H+ <=> 4alpha-Methylzymosterol + NADP+ (R07495, EC 1.1.1.270). Catalysed by 17beta-estradiol 17-dehydrogenase / 3beta-hydroxysteroid 3-dehydrogenase: HSD17B7 (102968316).
10. 4alpha-Methylzymosterol <=> 4alpha-Carboxy-5alpha-cholesta-8,24-dien-3beta-ol. 4alpha-Methylzymosterol + 6 Ferrocytochrome b5 + 3 Oxygen + 6 H+ <=> 4alpha-Carboxy-5alpha-cholesta-8,24-dien-3beta-ol + 6 Ferricytochrome b5 + 4 H2O (R12403, EC 1.14.18.9). Catalysed by methylsterol monooxygenase: MSMO1.
11. 4alpha-Carboxy-5alpha-cholesta-8,24-dien-3beta-ol <=> Zymosterone. 4alpha-Carboxy-5alpha-cholesta-8,24-dien-3beta-ol + NADP+ <=> Zymosterone + NADPH + H+ + CO2 (R12404, EC 1.1.1.170). Catalysed by sterol-4alpha-carboxylate 3-dehydrogenase (decarboxylating): NSDHL.
12. Zymosterone <=> Zymosterol. Zymosterone + NADPH + H+ <=> Zymosterol + NADP+ (R12405, EC 1.1.1.270). Catalysed by 17beta-estradiol 17-dehydrogenase / 3beta-hydroxysteroid 3-dehydrogenase: HSD17B7.
13. Zymosterol <=> 5alpha-Cholest-8-en-3beta-ol. Zymosterol + NADPH + H+ <=> 5alpha-Cholest-8-en-3beta-ol + NADP+ (R07498, EC 1.3.1.72). Catalysed by Delta24-sterol reductase: DHCR24 (102960943).
14. 5alpha-Cholest-8-en-3beta-ol <=> Lathosterol. Lathosterol <=> 5alpha-Cholest-8-en-3beta-ol (R03353, EC 5.3.3.5). Catalysed by cholestenol Delta-isomerase: EBP (102967500).
15. Lathosterol <=> 7-Dehydrocholesterol. Lathosterol + 2 Ferrocytochrome b5 + Oxygen + 2 H+ <=> 7-Dehydrocholesterol + 2 Ferricytochrome b5 + 2 H2O (R07215, EC 1.14.19.20). Catalysed by Delta7-sterol 5-desaturase: SC5D (102956406).
16. 7-Dehydrocholesterol <=> Cholesterol. Cholesterol + NAD+ <=> 7-Dehydrocholesterol + NADH + H+ (R01451, EC 1.3.1.21). Catalysed by 7-dehydrocholesterol reductase: DHCR7 (102956988). Alternatively: Cholesterol + NADP+ <=> 7-Dehydrocholesterol + NADPH + H+ (R01456, EC 1.3.1.21). Catalysed by 7-dehydrocholesterol reductase: DHCR7.

[Citrate cycle (TCA cycle, Krebs cycle) (module M00009, complete in this genome)]
1. Acetyl-CoA + Oxaloacetate <=> Citrate. Citrate + CoA <=> Acetyl-CoA + H2O + Oxaloacetate (R00351, EC 2.3.3.1). Catalysed by citrate synthase: CS (102966644).
2. Citrate <=> Isocitrate. Citrate <=> cis-Aconitate + H2O (R01325, EC 4.2.1.3). Catalysed by aconitate hydratase: ACO1 (102952771), ACO2 (102958161). Then: Isocitrate <=> cis-Aconitate + H2O (R01900, EC 4.2.1.3). Catalysed by aconitate hydratase: ACO1, ACO2. Alternatively: Citrate <=> Isocitrate (R01324, EC 4.2.1.3). Catalysed by aconitate hydratase: ACO1, ACO2.
3. Isocitrate <=> 2-Oxoglutarate. Isocitrate + NADP+ <=> Oxalosuccinate + NADPH + H+ (R01899, EC 1.1.1.42). Catalysed by isocitrate dehydrogenase: IDH2 (102962124), IDH1 (102967152). Then: Oxalosuccinate <=> 2-Oxoglutarate + CO2 (R00268, EC 1.1.1.42). Catalysed by isocitrate dehydrogenase: IDH2, IDH1. Alternatively: Isocitrate + NADP+ <=> 2-Oxoglutarate + CO2 + NADPH + H+ (R00267, EC 1.1.1.42). Catalysed by isocitrate dehydrogenase: IDH2, IDH1. Alternatively: Isocitrate + NAD+ <=> 2-Oxoglutarate + CO2 + NADH + H+ (R00709, EC 1.1.1.41). Catalysed by isocitrate dehydrogenase (NAD+): IDH3G (102954160), IDH3B (102955736), IDH3A (102968859).
